modelKMX_Glucoseoxidase (edkerk/pcSecYeastSpecies): Reactions with no subsystem (part 23 of 106)
Organism: an organism or community that the file does not name
17130 reactions and 738 genes.

4701. r_KLMA_20811_subunit_degradation
   555 ATP + 555 H2O + KLMA 20811 subunit -> 555 H+ + 555 ADP + 555 phosphate + 25 L-glycine + 23 L-serine + 36 L-glutamate + 8 L-glutamine + 24 L-aspartate + 30 L-alanine + 24 L-asparagine + 14 L-arginine + 24 L-threonine + L-cysteine + 7 L-tryptophan + 11 L-methionine + 35 L-leucine + 25 L-valine + 30 L-isoleucine + 40 L-lysine + 16 L-proline + 10 L-histidine + 23 L-phenylalanine + 22 L-tyrosine  (cytoplasm)

4702. KLMA 20811 M9 cycle accumulation
   KLMA_20811_M9_misf -> KLMA_20811_M9_misf2  (endoplasmic reticulum)

4703. KLMA 20811 M8 GLNG Golgi N linked glycosylation I sec Och1p complex
   GDP-alpha-D-mannose[Golgi] + KLMA 20811 M8[Golgi] -> GDP[Golgi] + KLMA 20811 M8 GNG G1[Golgi]  (Golgi)

4704. KLMA 20811 M8 GLNG Golgi N linked glycosylation II sec MPOLI complex
   GDP-alpha-D-mannose[Golgi] + KLMA 20811 M8 GNG G1[Golgi] -> GDP[Golgi] + KLMA 20811 M8 GNG G2[Golgi]  (Golgi)

4705. KLMA 20811 M8 GLNG Golgi N linked glycosylation III sec MPoLII complex
   7.8 GDP-alpha-D-mannose[Golgi] + KLMA 20811 M8 GNG G2[Golgi] -> 7.8 GDP[Golgi] + KLMA 20811 M8 GNG G3[Golgi]  (Golgi)

4706. KLMA 20811 M8 GLNG Golgi N linked glycosylation II sec Mnn1p Mnn2p Mnn5p complex
   GDP-alpha-D-mannose[Golgi] + KLMA 20811 M8 GNG G3[Golgi] -> GDP[Golgi] + KLMA 20811 M8 GNG G4[Golgi]  (Golgi)

4707. KLMA_20811_M8_GNG_G4 Mature
   KLMA 20811 M8 GNG G4[Golgi] -> KLMA 20811 M8 GNG G4 mature[Golgi]  (Golgi)

4708. KLMA_20817 folding into m
   KLMA 20817 peptide -> KLMA 20817 folding  (mitochondrion)

4709. KLMA_20817 Misfolding
   KLMA 20817 folding -> KLMA 20817 misfolding  (mitochondrion)

4710. KLMA_20817 Misfolding
   KLMA 20817 misfolding -> KLMA 20817 subunit  (mitochondrion)

4711. KLMA 20826 OG M1 M9 ERAD2B
   KLMA_20826_OG_M1_M9_misf -> KLMA_20826_OG_M1_M9_misf_G1  (endoplasmic reticulum)

4712. KLMA 20826 OG M1 M9 GPImisfoldII
   KLMA_20826_OG_M1_M9_misf_G3 -> KLMA_20826_OG_M1_M9_misf_G4  (endoplasmic reticulum)

4713. KLMA_20826_OG_M1_M9_Survaliancecplx formation of misfoled protein_Yos9p_Hrd3p_Hrd1p_Usa1p_Der1p
   KLMA_20826_OG_M1_M9_misf_G4 -> KLMA_20826_OG_M1_M9_misf_G5  (endoplasmic reticulum)

4714. KLMA_20826_degradation_misfolding_c
   KLMA 20826 misfolding -> KLMA 20826 subunit  (cytoplasm)

4715. r_KLMA_20826_subunit_degradation
   635 ATP + 635 H2O + KLMA 20826 subunit -> 635 H+ + 635 ADP + 635 phosphate + 33 L-glycine + 50 L-serine + 22 L-glutamate + 13 L-glutamine + 18 L-aspartate + 31 L-alanine + 23 L-asparagine + 15 L-arginine + 26 L-threonine + 9 L-cysteine + 17 L-tryptophan + 19 L-methionine + 47 L-leucine + 35 L-valine + 36 L-isoleucine + 27 L-lysine + 14 L-proline + 8 L-histidine + 25 L-phenylalanine + 22 L-tyrosine  (cytoplasm)

4716. KLMA 20826 OG M1 M9 cycle accumulation
   KLMA_20826_OG_M1_M9_misf -> KLMA_20826_OG_M1_M9_misf2  (endoplasmic reticulum)

4717. KLMA 20826 OG M1 M8 GLNG Golgi N linked glycosylation I sec Och1p complex
   4 GDP-alpha-D-mannose[Golgi] + KLMA 20826 OG M1 M8[Golgi] -> 4 GDP[Golgi] + KLMA 20826 OG M1 M8 GNG G1[Golgi]  (Golgi)

4718. KLMA 20826 OG M1 M8 GLNG Golgi N linked glycosylation II sec MPOLI complex
   4 GDP-alpha-D-mannose[Golgi] + KLMA 20826 OG M1 M8 GNG G1[Golgi] -> 4 GDP[Golgi] + KLMA 20826 OG M1 M8 GNG G2[Golgi]  (Golgi)

4719. KLMA 20826 OG M1 M8 GLNG Golgi N linked glycosylation III sec MPoLII complex
   31.2 GDP-alpha-D-mannose[Golgi] + KLMA 20826 OG M1 M8 GNG G2[Golgi] -> 31.2 GDP[Golgi] + KLMA 20826 OG M1 M8 GNG G3[Golgi]  (Golgi)

4720. KLMA 20826 OG M1 M8 GLNG Golgi N linked glycosylation II sec Mnn1p Mnn2p Mnn5p complex
   4 GDP-alpha-D-mannose[Golgi] + KLMA 20826 OG M1 M8 GNG G3[Golgi] -> 4 GDP[Golgi] + KLMA 20826 OG M1 M8 GNG G4[Golgi]  (Golgi)

4721. KLMA 20826 OG M1 M8 GNG G4 GLOG Golgi O linked manosylation I sec Kre2p ktr1p ktr3p complex
   3 GDP-alpha-D-mannose[Golgi] + KLMA 20826 OG M1 M8 GNG G4[Golgi] -> 3 GDP[Golgi] + KLMA 20826 OG M1 M8 GNG G4 GOG G1[Golgi]  (Golgi)

4722. KLMA 20826 OG M1 M8 GNG G4 GLOG Golgi O linked manosylation II sec Mnn1p complex
   2 GDP-alpha-D-mannose[Golgi] + KLMA 20826 OG M1 M8 GNG G4 GOG G1[Golgi] -> 2 GDP[Golgi] + KLMA 20826 OG M1 M8 GNG G4 GOG G2[Golgi]  (Golgi)

4723. KLMA_20826_OG_M1_M8_GNG_G4_GOG_G2 Mature
   KLMA 20826 OG M1 M8 GNG G4 GOG G2[Golgi] -> KLMA 20826 OG M1 M8 GNG G4 GOG G2 mature[Golgi]  (Golgi)

4724. KLMA_20829_DSB_PDI_II_PDI1_ERV2_Ero1p_complex Formation of folding complex with Kar2ATP and disulfide bond formation
   PDI-ox + KLMA_20829_Kar2ATPcplx -> PDI + KLMA_20829_DSB  (endoplasmic reticulum)

4725. KLMA 20829 DSB M9 GPImisfoldII
   KLMA_20829_DSB_M9_misf_G3 -> KLMA_20829_DSB_M9_misf_G4  (endoplasmic reticulum)

4726. KLMA_20829_DSB_M9_Survaliancecplx formation of misfoled protein_Yos9p_Hrd3p_Hrd1p_Usa1p_Der1p
   KLMA_20829_DSB_M9_misf_G4 -> KLMA_20829_DSB_M9_misf_G5  (endoplasmic reticulum)

4727. KLMA_20829_degradation_misfolding_c
   KLMA 20829 misfolding -> KLMA 20829 subunit  (cytoplasm)

4728. r_KLMA_20829_subunit_degradation
   591 ATP + 591 H2O + KLMA 20829 subunit -> 591 H+ + 591 ADP + 591 phosphate + 25 L-glycine + 45 L-serine + 34 L-glutamate + 18 L-glutamine + 26 L-aspartate + 21 L-alanine + 36 L-asparagine + 16 L-arginine + 27 L-threonine + 8 L-cysteine + 6 L-tryptophan + 3 L-methionine + 54 L-leucine + 14 L-valine + 18 L-isoleucine + 22 L-lysine + 17 L-proline + 12 L-histidine + 25 L-phenylalanine + 29 L-tyrosine  (cytoplasm)

4729. KLMA 20829 DSB M8 GLNG Golgi N linked glycosylation I sec Och1p complex
   9 GDP-alpha-D-mannose[Golgi] + KLMA 20829 DSB M8[Golgi] -> 9 GDP[Golgi] + KLMA 20829 DSB M8 GNG G1[Golgi]  (Golgi)

4730. KLMA 20829 DSB M8 GLNG Golgi N linked glycosylation II sec MPOLI complex
   9 GDP-alpha-D-mannose[Golgi] + KLMA 20829 DSB M8 GNG G1[Golgi] -> 9 GDP[Golgi] + KLMA 20829 DSB M8 GNG G2[Golgi]  (Golgi)

4731. KLMA 20829 DSB M8 GLNG Golgi N linked glycosylation III sec MPoLII complex
   70.2 GDP-alpha-D-mannose[Golgi] + KLMA 20829 DSB M8 GNG G2[Golgi] -> 70.2 GDP[Golgi] + KLMA 20829 DSB M8 GNG G3[Golgi]  (Golgi)

4732. KLMA 20829 DSB M8 GLNG Golgi N linked glycosylation II sec Mnn1p Mnn2p Mnn5p complex
   9 GDP-alpha-D-mannose[Golgi] + KLMA 20829 DSB M8 GNG G3[Golgi] -> 9 GDP[Golgi] + KLMA 20829 DSB M8 GNG G4[Golgi]  (Golgi)

4733. KLMA_20829_DSB_M8_GNG_G4 Mature
   KLMA 20829 DSB M8 GNG G4[Golgi] -> KLMA 20829 DSB M8 GNG G4 mature[Golgi]  (Golgi)

4734. KLMA_20830_ERAD2B
   KLMA_20830_misf -> KLMA_20830_misf_G1  (endoplasmic reticulum)

4735. KLMA_20830_ER no real function3
   KLMA_20830_misf_G1 -> KLMA_20830_misf_G2  (endoplasmic reticulum)

4736. KLMA_20830_ER no real function4
   KLMA_20830_misf_G2 -> KLMA_20830_misf_G3  (endoplasmic reticulum)

4737. KLMA 20830 GPImisfoldII
   KLMA_20830_misf_G3 -> KLMA_20830_misf_G4  (endoplasmic reticulum)

4738. KLMA_20830_Survaliancecplx formation of misfoled protein_Yos9p_Hrd3p_Hrd1p_Usa1p_Der1p
   KLMA_20830_misf_G4 -> KLMA_20830_misf_G5  (endoplasmic reticulum)

4739. KLMA 20830 ERAD sec Dsk2p Rad23p Uba1p complex
   KLMA 20830 misf G6 -> KLMA 20830 misfolding  (cytoplasm)

4740. KLMA_20830_degradation_misfolding_c
   KLMA 20830 misfolding -> KLMA 20830 subunit  (cytoplasm)

4741. r_KLMA_20830_subunit_degradation
   754 ATP + 754 H2O + KLMA 20830 subunit -> 754 H+ + 754 ADP + 754 phosphate + 42 L-glycine + 53 L-serine + 25 L-glutamate + 14 L-glutamine + 18 L-aspartate + 46 L-alanine + 28 L-asparagine + 24 L-arginine + 27 L-threonine + 11 L-cysteine + 7 L-tryptophan + 21 L-methionine + 44 L-leucine + 42 L-valine + 41 L-isoleucine + 31 L-lysine + 24 L-proline + 10 L-histidine + 43 L-phenylalanine + 30 L-tyrosine  (cytoplasm)

4742. KLMA_20830_cycle_accumulation
   KLMA_20830_misf -> KLMA_20830_misf2  (endoplasmic reticulum)

4743. KLMA_20830 Mature
   KLMA_20830[Golgi] -> KLMA 20830 mature[Golgi]  (Golgi)

4744. KLMA 20833 M9 ERAD2B
   KLMA_20833_M9_misf -> KLMA_20833_M9_misf_G1  (endoplasmic reticulum)

4745. KLMA 20833 M9 GPImisfoldII
   KLMA_20833_M9_misf_G3 -> KLMA_20833_M9_misf_G4  (endoplasmic reticulum)

4746. KLMA_20833_M9_Survaliancecplx formation of misfoled protein_Yos9p_Hrd3p_Hrd1p_Usa1p_Der1p
   KLMA_20833_M9_misf_G4 -> KLMA_20833_M9_misf_G5  (endoplasmic reticulum)

4747. KLMA_20833_degradation_misfolding_c
   KLMA 20833 misfolding -> KLMA 20833 subunit  (cytoplasm)

4748. r_KLMA_20833_subunit_degradation
   668 ATP + 668 H2O + KLMA 20833 subunit -> 668 H+ + 668 ADP + 668 phosphate + 31 L-glycine + 61 L-serine + 20 L-glutamate + 9 L-glutamine + 13 L-aspartate + 42 L-alanine + 16 L-asparagine + 20 L-arginine + 32 L-threonine + 10 L-cysteine + 11 L-tryptophan + 17 L-methionine + 57 L-leucine + 44 L-valine + 37 L-isoleucine + 19 L-lysine + 18 L-proline + 9 L-histidine + 31 L-phenylalanine + 18 L-tyrosine  (cytoplasm)

4749. KLMA 20833 M9 cycle accumulation
   KLMA_20833_M9_misf -> KLMA_20833_M9_misf2  (endoplasmic reticulum)

4750. KLMA 20833 M8 GLNG Golgi N linked glycosylation I sec Och1p complex
   2 GDP-alpha-D-mannose[Golgi] + KLMA 20833 M8[Golgi] -> 2 GDP[Golgi] + KLMA 20833 M8 GNG G1[Golgi]  (Golgi)

4751. KLMA 20833 M8 GLNG Golgi N linked glycosylation II sec MPOLI complex
   2 GDP-alpha-D-mannose[Golgi] + KLMA 20833 M8 GNG G1[Golgi] -> 2 GDP[Golgi] + KLMA 20833 M8 GNG G2[Golgi]  (Golgi)

4752. KLMA 20833 M8 GLNG Golgi N linked glycosylation III sec MPoLII complex
   15.6 GDP-alpha-D-mannose[Golgi] + KLMA 20833 M8 GNG G2[Golgi] -> 15.6 GDP[Golgi] + KLMA 20833 M8 GNG G3[Golgi]  (Golgi)

4753. KLMA 20833 M8 GLNG Golgi N linked glycosylation II sec Mnn1p Mnn2p Mnn5p complex
   2 GDP-alpha-D-mannose[Golgi] + KLMA 20833 M8 GNG G3[Golgi] -> 2 GDP[Golgi] + KLMA 20833 M8 GNG G4[Golgi]  (Golgi)

4754. KLMA_20833_M8_GNG_G4 Mature
   KLMA 20833 M8 GNG G4[Golgi] -> KLMA 20833 M8 GNG G4 mature[Golgi]  (Golgi)

4755. KLMA 30001 M9 ERAD2B
   KLMA_30001_M9_misf -> KLMA_30001_M9_misf_G1  (endoplasmic reticulum)

4756. KLMA 30001 M9 GPImisfoldII
   KLMA_30001_M9_misf_G3 -> KLMA_30001_M9_misf_G4  (endoplasmic reticulum)

4757. KLMA_30001_M9_Survaliancecplx formation of misfoled protein_Yos9p_Hrd3p_Hrd1p_Usa1p_Der1p
   KLMA_30001_M9_misf_G4 -> KLMA_30001_M9_misf_G5  (endoplasmic reticulum)

4758. KLMA_30001_degradation_misfolding_c
   KLMA 30001 misfolding -> KLMA 30001 subunit  (cytoplasm)

4759. r_KLMA_30001_subunit_degradation
   709 ATP + 709 H2O + KLMA 30001 subunit -> 709 H+ + 709 ADP + 709 phosphate + 48 L-glycine + 44 L-serine + 20 L-glutamate + 16 L-glutamine + 13 L-aspartate + 54 L-alanine + 18 L-asparagine + 13 L-arginine + 25 L-threonine + 10 L-cysteine + 4 L-tryptophan + 21 L-methionine + 57 L-leucine + 55 L-valine + 41 L-isoleucine + 27 L-lysine + 15 L-proline + 7 L-histidine + 38 L-phenylalanine + 21 L-tyrosine  (cytoplasm)

4760. KLMA 30001 M9 cycle accumulation
   KLMA_30001_M9_misf -> KLMA_30001_M9_misf2  (endoplasmic reticulum)

4761. KLMA 30001 M8 GLNG Golgi N linked glycosylation I sec Och1p complex
   3 GDP-alpha-D-mannose[Golgi] + KLMA 30001 M8[Golgi] -> 3 GDP[Golgi] + KLMA 30001 M8 GNG G1[Golgi]  (Golgi)

4762. KLMA 30001 M8 GLNG Golgi N linked glycosylation II sec MPOLI complex
   3 GDP-alpha-D-mannose[Golgi] + KLMA 30001 M8 GNG G1[Golgi] -> 3 GDP[Golgi] + KLMA 30001 M8 GNG G2[Golgi]  (Golgi)

4763. KLMA 30001 M8 GLNG Golgi N linked glycosylation III sec MPoLII complex
   23.4 GDP-alpha-D-mannose[Golgi] + KLMA 30001 M8 GNG G2[Golgi] -> 23.4 GDP[Golgi] + KLMA 30001 M8 GNG G3[Golgi]  (Golgi)

4764. KLMA 30001 M8 GLNG Golgi N linked glycosylation II sec Mnn1p Mnn2p Mnn5p complex
   3 GDP-alpha-D-mannose[Golgi] + KLMA 30001 M8 GNG G3[Golgi] -> 3 GDP[Golgi] + KLMA 30001 M8 GNG G4[Golgi]  (Golgi)

4765. KLMA_30001_M8_GNG_G4 Mature
   KLMA 30001 M8 GNG G4[Golgi] -> KLMA 30001 M8 GNG G4 mature[Golgi]  (Golgi)

4766. KLMA_30010_ERAD2B
   KLMA_30010_misf -> KLMA_30010_misf_G1  (endoplasmic reticulum)

4767. KLMA_30010_ER no real function3
   KLMA_30010_misf_G1 -> KLMA_30010_misf_G2  (endoplasmic reticulum)

4768. KLMA_30010_ER no real function4
   KLMA_30010_misf_G2 -> KLMA_30010_misf_G3  (endoplasmic reticulum)

4769. KLMA 30010 GPImisfoldII
   KLMA_30010_misf_G3 -> KLMA_30010_misf_G4  (endoplasmic reticulum)

4770. KLMA_30010_Survaliancecplx formation of misfoled protein_Yos9p_Hrd3p_Hrd1p_Usa1p_Der1p
   KLMA_30010_misf_G4 -> KLMA_30010_misf_G5  (endoplasmic reticulum)

4771. KLMA 30010 ERAD sec Dsk2p Rad23p Uba1p complex
   KLMA 30010 misf G6 -> KLMA 30010 misfolding  (cytoplasm)

4772. KLMA_30010_degradation_misfolding_c
   KLMA 30010 misfolding -> KLMA 30010 subunit  (cytoplasm)

4773. r_KLMA_30010_subunit_degradation
   763 ATP + 763 H2O + KLMA 30010 subunit -> 763 H+ + 763 ADP + 763 phosphate + 43 L-glycine + 49 L-serine + 31 L-glutamate + 16 L-glutamine + 20 L-aspartate + 49 L-alanine + 28 L-asparagine + 22 L-arginine + 30 L-threonine + 9 L-cysteine + 8 L-tryptophan + 19 L-methionine + 58 L-leucine + 43 L-valine + 37 L-isoleucine + 32 L-lysine + 19 L-proline + 9 L-histidine + 39 L-phenylalanine + 27 L-tyrosine  (cytoplasm)

4774. KLMA_30010_cycle_accumulation
   KLMA_30010_misf -> KLMA_30010_misf2  (endoplasmic reticulum)

4775. KLMA_30010 Mature
   KLMA_30010[Golgi] -> KLMA 30010 mature[Golgi]  (Golgi)

4776. KLMA_30013 folding into m
   KLMA 30013 peptide -> KLMA 30013 folding  (mitochondrion)

4777. KLMA_30013 Misfolding
   KLMA 30013 folding -> KLMA 30013 misfolding  (mitochondrion)

4778. KLMA_30013 Misfolding
   KLMA 30013 misfolding -> KLMA 30013 subunit  (mitochondrion)

4779. KLMA_30017_ERAD2B
   KLMA_30017_misf -> KLMA_30017_misf_G1  (endoplasmic reticulum)

4780. KLMA_30017_ER no real function3
   KLMA_30017_misf_G1 -> KLMA_30017_misf_G2  (endoplasmic reticulum)

4781. KLMA_30017_ER no real function4
   KLMA_30017_misf_G2 -> KLMA_30017_misf_G3  (endoplasmic reticulum)

4782. KLMA 30017 GPImisfoldII
   KLMA_30017_misf_G3 -> KLMA_30017_misf_G4  (endoplasmic reticulum)

4783. KLMA_30017_Survaliancecplx formation of misfoled protein_Yos9p_Hrd3p_Hrd1p_Usa1p_Der1p
   KLMA_30017_misf_G4 -> KLMA_30017_misf_G5  (endoplasmic reticulum)

4784. KLMA 30017 ERAD sec Dsk2p Rad23p Uba1p complex
   KLMA 30017 misf G6 -> KLMA 30017 misfolding  (cytoplasm)

4785. KLMA_30017_degradation_misfolding_c
   KLMA 30017 misfolding -> KLMA 30017 subunit  (cytoplasm)

4786. r_KLMA_30017_subunit_degradation
   739 ATP + 739 H2O + KLMA 30017 subunit -> 739 H+ + 739 ADP + 739 phosphate + 41 L-glycine + 48 L-serine + 22 L-glutamate + 12 L-glutamine + 16 L-aspartate + 45 L-alanine + 23 L-asparagine + 22 L-arginine + 34 L-threonine + 12 L-cysteine + 11 L-tryptophan + 16 L-methionine + 43 L-leucine + 45 L-valine + 61 L-isoleucine + 20 L-lysine + 24 L-proline + 10 L-histidine + 41 L-phenylalanine + 24 L-tyrosine  (cytoplasm)

4787. KLMA_30017_cycle_accumulation
   KLMA_30017_misf -> KLMA_30017_misf2  (endoplasmic reticulum)

4788. KLMA_30017 Mature
   KLMA_30017[Golgi] -> KLMA 30017 mature[Golgi]  (Golgi)

4789. KLMA 30019 M9 ERAD2B
   KLMA_30019_M9_misf -> KLMA_30019_M9_misf_G1  (endoplasmic reticulum)

4790. KLMA 30019 M9 GPImisfoldII
   KLMA_30019_M9_misf_G3 -> KLMA_30019_M9_misf_G4  (endoplasmic reticulum)

4791. KLMA_30019_M9_Survaliancecplx formation of misfoled protein_Yos9p_Hrd3p_Hrd1p_Usa1p_Der1p
   KLMA_30019_M9_misf_G4 -> KLMA_30019_M9_misf_G5  (endoplasmic reticulum)

4792. KLMA_30019_degradation_misfolding_c
   KLMA 30019 misfolding -> KLMA 30019 subunit  (cytoplasm)

4793. r_KLMA_30019_subunit_degradation
   670 ATP + 670 H2O + KLMA 30019 subunit -> 670 H+ + 670 ADP + 670 phosphate + 31 L-glycine + 44 L-serine + 41 L-glutamate + 12 L-glutamine + 36 L-aspartate + 22 L-alanine + 22 L-asparagine + 23 L-arginine + 31 L-threonine + L-cysteine + 9 L-tryptophan + 2 L-methionine + 38 L-leucine + 38 L-valine + 36 L-isoleucine + 43 L-lysine + 28 L-proline + 11 L-histidine + 31 L-phenylalanine + 18 L-tyrosine  (cytoplasm)

4794. KLMA 30019 M9 cycle accumulation
   KLMA_30019_M9_misf -> KLMA_30019_M9_misf2  (endoplasmic reticulum)

4795. KLMA 30019 M8 GLNG Golgi N linked glycosylation I sec Och1p complex
   2 GDP-alpha-D-mannose[Golgi] + KLMA 30019 M8[Golgi] -> 2 GDP[Golgi] + KLMA 30019 M8 GNG G1[Golgi]  (Golgi)

4796. KLMA 30019 M8 GLNG Golgi N linked glycosylation II sec MPOLI complex
   2 GDP-alpha-D-mannose[Golgi] + KLMA 30019 M8 GNG G1[Golgi] -> 2 GDP[Golgi] + KLMA 30019 M8 GNG G2[Golgi]  (Golgi)

4797. KLMA 30019 M8 GLNG Golgi N linked glycosylation III sec MPoLII complex
   15.6 GDP-alpha-D-mannose[Golgi] + KLMA 30019 M8 GNG G2[Golgi] -> 15.6 GDP[Golgi] + KLMA 30019 M8 GNG G3[Golgi]  (Golgi)

4798. KLMA 30019 M8 GLNG Golgi N linked glycosylation II sec Mnn1p Mnn2p Mnn5p complex
   2 GDP-alpha-D-mannose[Golgi] + KLMA 30019 M8 GNG G3[Golgi] -> 2 GDP[Golgi] + KLMA 30019 M8 GNG G4[Golgi]  (Golgi)

4799. KLMA_30019_M8_GNG_G4 Mature
   KLMA 30019 M8 GNG G4[Golgi] -> KLMA 30019 M8 GNG G4 mature[Golgi]  (Golgi)

4800. KLMA 30028 OG M1 M9 ERAD2B
   KLMA_30028_OG_M1_M9_misf -> KLMA_30028_OG_M1_M9_misf_G1  (endoplasmic reticulum)

4801. KLMA 30028 OG M1 M9 GPImisfoldII
   KLMA_30028_OG_M1_M9_misf_G3 -> KLMA_30028_OG_M1_M9_misf_G4  (endoplasmic reticulum)

4802. KLMA 30028 OG M1 M9 sec Cue1p Ubc6p Ubc7p Hrd1p Hrd3p Der1p complex
   KLMA_30028_OG_M1_M9_misf_G4 -> KLMA_30028_OG_M1_M9_misf_G5  (endoplasmic reticulum)

4803. KLMA 30028 OG M1 M9 ERADM2 sec Cue1p Ubc6p Ubc7p Doa10p complex
   KLMA_30028_OG_M1_M9_misf_G4 -> KLMA_30028_OG_M1_M9_misf_G5  (endoplasmic reticulum)

4804. KLMA_30028_degradation_misfolding_c
   KLMA 30028 misfolding -> KLMA 30028 subunit  (cytoplasm)

4805. r_KLMA_30028_subunit_degradation
   782 ATP + 782 H2O + KLMA 30028 subunit -> 782 H+ + 782 ADP + 782 phosphate + 33 L-glycine + 35 L-serine + 31 L-glutamate + 24 L-glutamine + 38 L-aspartate + 37 L-alanine + 44 L-asparagine + 30 L-arginine + 31 L-threonine + 5 L-cysteine + 8 L-tryptophan + 12 L-methionine + 54 L-leucine + 54 L-valine + 30 L-isoleucine + 38 L-lysine + 21 L-proline + 18 L-histidine + 32 L-phenylalanine + 28 L-tyrosine  (cytoplasm)

4806. KLMA 30028 OG M1 M9 cycle accumulation
   KLMA_30028_OG_M1_M9_misf -> KLMA_30028_OG_M1_M9_misf2  (endoplasmic reticulum)

4807. KLMA 30028 OG M1 M8 GLNG Golgi N linked glycosylation I sec Och1p complex
   2 GDP-alpha-D-mannose[Golgi] + KLMA 30028 OG M1 M8[Golgi] -> 2 GDP[Golgi] + KLMA 30028 OG M1 M8 GNG G1[Golgi]  (Golgi)

4808. KLMA 30028 OG M1 M8 GLNG Golgi N linked glycosylation II sec MPOLI complex
   2 GDP-alpha-D-mannose[Golgi] + KLMA 30028 OG M1 M8 GNG G1[Golgi] -> 2 GDP[Golgi] + KLMA 30028 OG M1 M8 GNG G2[Golgi]  (Golgi)

4809. KLMA 30028 OG M1 M8 GLNG Golgi N linked glycosylation III sec MPoLII complex
   15.6 GDP-alpha-D-mannose[Golgi] + KLMA 30028 OG M1 M8 GNG G2[Golgi] -> 15.6 GDP[Golgi] + KLMA 30028 OG M1 M8 GNG G3[Golgi]  (Golgi)

4810. KLMA 30028 OG M1 M8 GLNG Golgi N linked glycosylation II sec Mnn1p Mnn2p Mnn5p complex
   2 GDP-alpha-D-mannose[Golgi] + KLMA 30028 OG M1 M8 GNG G3[Golgi] -> 2 GDP[Golgi] + KLMA 30028 OG M1 M8 GNG G4[Golgi]  (Golgi)

4811. KLMA 30028 OG M1 M8 GNG G4 GLOG Golgi O linked manosylation I sec Kre2p ktr1p ktr3p complex
   6 GDP-alpha-D-mannose[Golgi] + KLMA 30028 OG M1 M8 GNG G4[Golgi] -> 6 GDP[Golgi] + KLMA 30028 OG M1 M8 GNG G4 GOG G1[Golgi]  (Golgi)

4812. KLMA 30028 OG M1 M8 GNG G4 GLOG Golgi O linked manosylation II sec Mnn1p complex
   4 GDP-alpha-D-mannose[Golgi] + KLMA 30028 OG M1 M8 GNG G4 GOG G1[Golgi] -> 4 GDP[Golgi] + KLMA 30028 OG M1 M8 GNG G4 GOG G2[Golgi]  (Golgi)

4813. KLMA_30028_OG_M1_M8_GNG_G4_GOG_G2 Mature
   KLMA 30028 OG M1 M8 GNG G4 GOG G2[Golgi] -> KLMA 30028 OG M1 M8 GNG G4 GOG G2 mature[Golgi]  (Golgi)

4814. KLMA_30028_OG_M1_M8_GNG_G4_GOG_G2_mature_GLER3_final demand
   KLMA_30028_mature -> KLMA_30028_folding  (endoplasmic reticulum)

4815. KLMA 30031 OG M1 M9 ERAD2B
   KLMA_30031_OG_M1_M9_misf -> KLMA_30031_OG_M1_M9_misf_G1  (endoplasmic reticulum)

4816. KLMA 30031 OG M1 M9 GPImisfoldII
   KLMA_30031_OG_M1_M9_misf_G3 -> KLMA_30031_OG_M1_M9_misf_G4  (endoplasmic reticulum)

4817. KLMA_30031_OG_M1_M9_Survaliancecplx formation of misfoled protein_Yos9p_Hrd3p_Hrd1p_Usa1p_Der1p
   KLMA_30031_OG_M1_M9_misf_G4 -> KLMA_30031_OG_M1_M9_misf_G5  (endoplasmic reticulum)

4818. KLMA_30031_degradation_misfolding_c
   KLMA 30031 misfolding -> KLMA 30031 subunit  (cytoplasm)

4819. r_KLMA_30031_subunit_degradation
   496 ATP + 496 H2O + KLMA 30031 subunit -> 496 H+ + 496 ADP + 496 phosphate + 17 L-glycine + 21 L-serine + 26 L-glutamate + 17 L-glutamine + 26 L-aspartate + 26 L-alanine + 21 L-asparagine + 17 L-arginine + 24 L-threonine + 10 L-tryptophan + 7 L-methionine + 33 L-leucine + 25 L-valine + 21 L-isoleucine + 32 L-lysine + 20 L-proline + 8 L-histidine + 22 L-phenylalanine + 10 L-tyrosine  (cytoplasm)

4820. KLMA 30031 OG M1 M9 cycle accumulation
   KLMA_30031_OG_M1_M9_misf -> KLMA_30031_OG_M1_M9_misf2  (endoplasmic reticulum)

4821. KLMA 30031 OG M1 M8 GLNG Golgi N linked glycosylation I sec Och1p complex
   GDP-alpha-D-mannose[Golgi] + KLMA 30031 OG M1 M8[Golgi] -> GDP[Golgi] + KLMA 30031 OG M1 M8 GNG G1[Golgi]  (Golgi)

4822. KLMA 30031 OG M1 M8 GLNG Golgi N linked glycosylation II sec MPOLI complex
   GDP-alpha-D-mannose[Golgi] + KLMA 30031 OG M1 M8 GNG G1[Golgi] -> GDP[Golgi] + KLMA 30031 OG M1 M8 GNG G2[Golgi]  (Golgi)

4823. KLMA 30031 OG M1 M8 GLNG Golgi N linked glycosylation III sec MPoLII complex
   7.8 GDP-alpha-D-mannose[Golgi] + KLMA 30031 OG M1 M8 GNG G2[Golgi] -> 7.8 GDP[Golgi] + KLMA 30031 OG M1 M8 GNG G3[Golgi]  (Golgi)

4824. KLMA 30031 OG M1 M8 GLNG Golgi N linked glycosylation II sec Mnn1p Mnn2p Mnn5p complex
   GDP-alpha-D-mannose[Golgi] + KLMA 30031 OG M1 M8 GNG G3[Golgi] -> GDP[Golgi] + KLMA 30031 OG M1 M8 GNG G4[Golgi]  (Golgi)

4825. KLMA 30031 OG M1 M8 GNG G4 GLOG Golgi O linked manosylation I sec Kre2p ktr1p ktr3p complex
   6 GDP-alpha-D-mannose[Golgi] + KLMA 30031 OG M1 M8 GNG G4[Golgi] -> 6 GDP[Golgi] + KLMA 30031 OG M1 M8 GNG G4 GOG G1[Golgi]  (Golgi)

4826. KLMA 30031 OG M1 M8 GNG G4 GLOG Golgi O linked manosylation II sec Mnn1p complex
   4 GDP-alpha-D-mannose[Golgi] + KLMA 30031 OG M1 M8 GNG G4 GOG G1[Golgi] -> 4 GDP[Golgi] + KLMA 30031 OG M1 M8 GNG G4 GOG G2[Golgi]  (Golgi)

4827. KLMA_30031_OG_M1_M8_GNG_G4_GOG_G2 Mature
   KLMA 30031 OG M1 M8 GNG G4 GOG G2[Golgi] -> KLMA 30031 OG M1 M8 GNG G4 GOG G2 mature[Golgi]  (Golgi)

4828. KLMA 30031 OG M1 M8 GNG G4 GOG G2 mature transportFromGolgiToOthercompartment
   KLMA 30031 OG M1 M8 GNG G4 GOG G2 mature[Golgi] -> KLMA 30031 folding[Golgi]  (Golgi)

4829. KLMA 30034 M9 ERAD2B
   KLMA_30034_M9_misf -> KLMA_30034_M9_misf_G1  (endoplasmic reticulum)

4830. KLMA 30034 M9 GPImisfoldII
   KLMA_30034_M9_misf_G3 -> KLMA_30034_M9_misf_G4  (endoplasmic reticulum)

4831. KLMA_30034_M9_Survaliancecplx formation of misfoled protein_Yos9p_Hrd3p_Hrd1p_Usa1p_Der1p
   KLMA_30034_M9_misf_G4 -> KLMA_30034_M9_misf_G5  (endoplasmic reticulum)

4832. KLMA_30034_degradation_misfolding_c
   KLMA 30034 misfolding -> KLMA 30034 subunit  (cytoplasm)

4833. r_KLMA_30034_subunit_degradation
   1657 ATP + 1657 H2O + KLMA 30034 subunit -> 1657 H+ + 1657 ADP + 1657 phosphate + 71 L-glycine + 125 L-serine + 65 L-glutamate + 51 L-glutamine + 56 L-aspartate + 78 L-alanine + 56 L-asparagine + 66 L-arginine + 81 L-threonine + 20 L-cysteine + 16 L-tryptophan + 33 L-methionine + 157 L-leucine + 85 L-valine + 100 L-isoleucine + 66 L-lysine + 27 L-proline + 17 L-histidine + 61 L-phenylalanine + 45 L-tyrosine  (cytoplasm)

4834. KLMA 30034 M9 cycle accumulation
   KLMA_30034_M9_misf -> KLMA_30034_M9_misf2  (endoplasmic reticulum)

4835. KLMA 30034 M8 GLNG Golgi N linked glycosylation I sec Och1p complex
   8 GDP-alpha-D-mannose[Golgi] + KLMA 30034 M8[Golgi] -> 8 GDP[Golgi] + KLMA 30034 M8 GNG G1[Golgi]  (Golgi)

4836. KLMA 30034 M8 GLNG Golgi N linked glycosylation II sec MPOLI complex
   8 GDP-alpha-D-mannose[Golgi] + KLMA 30034 M8 GNG G1[Golgi] -> 8 GDP[Golgi] + KLMA 30034 M8 GNG G2[Golgi]  (Golgi)

4837. KLMA 30034 M8 GLNG Golgi N linked glycosylation III sec MPoLII complex
   62.4 GDP-alpha-D-mannose[Golgi] + KLMA 30034 M8 GNG G2[Golgi] -> 62.4 GDP[Golgi] + KLMA 30034 M8 GNG G3[Golgi]  (Golgi)

4838. KLMA 30034 M8 GLNG Golgi N linked glycosylation II sec Mnn1p Mnn2p Mnn5p complex
   8 GDP-alpha-D-mannose[Golgi] + KLMA 30034 M8 GNG G3[Golgi] -> 8 GDP[Golgi] + KLMA 30034 M8 GNG G4[Golgi]  (Golgi)

4839. KLMA_30034_M8_GNG_G4 Mature
   KLMA 30034 M8 GNG G4[Golgi] -> KLMA 30034 M8 GNG G4 mature[Golgi]  (Golgi)

4840. KLMA_30035_ERAD2B
   KLMA_30035_misf -> KLMA_30035_misf_G1  (endoplasmic reticulum)

4841. KLMA_30035_ER no real function3
   KLMA_30035_misf_G1 -> KLMA_30035_misf_G2  (endoplasmic reticulum)

4842. KLMA_30035_ER no real function4
   KLMA_30035_misf_G2 -> KLMA_30035_misf_G3  (endoplasmic reticulum)

4843. KLMA 30035 GPImisfoldII
   KLMA_30035_misf_G3 -> KLMA_30035_misf_G4  (endoplasmic reticulum)

4844. KLMA 30035 sec Cue1p Ubc6p Ubc7p Hrd1p Hrd3p Der1p complex
   KLMA_30035_misf_G4 -> KLMA_30035_misf_G5  (endoplasmic reticulum)

4845. KLMA_30035_ERADM2_sec_Cue1p_Ubc6p_Ubc7p_Doa10p_complex
   KLMA_30035_misf_G4 -> KLMA_30035_misf_G5  (endoplasmic reticulum)

4846. KLMA 30035 ERAD sec Dsk2p Rad23p Uba1p complex
   KLMA 30035 misf G6 -> KLMA 30035 misfolding  (cytoplasm)

4847. KLMA_30035_degradation_misfolding_c
   KLMA 30035 misfolding -> KLMA 30035 subunit  (cytoplasm)

4848. r_KLMA_30035_subunit_degradation
   254 ATP + 254 H2O + KLMA 30035 subunit -> 254 H+ + 254 ADP + 254 phosphate + 16 L-glycine + 12 L-serine + 8 L-glutamate + 5 L-glutamine + 5 L-aspartate + 21 L-alanine + 7 L-asparagine + 7 L-arginine + 11 L-threonine + L-cysteine + L-tryptophan + 7 L-methionine + 25 L-leucine + 10 L-valine + 11 L-isoleucine + 10 L-lysine + 6 L-proline + 5 L-histidine + 14 L-phenylalanine + 15 L-tyrosine  (cytoplasm)

4849. KLMA_30035_cycle_accumulation
   KLMA_30035_misf -> KLMA_30035_misf2  (endoplasmic reticulum)

4850. KLMA_30035 Mature
   KLMA_30035[Golgi] -> KLMA 30035 mature[Golgi]  (Golgi)

4851. KLMA 30063 M9 ERAD2B
   KLMA_30063_M9_misf -> KLMA_30063_M9_misf_G1  (endoplasmic reticulum)

4852. KLMA 30063 M9 GPImisfoldII
   KLMA_30063_M9_misf_G3 -> KLMA_30063_M9_misf_G4  (endoplasmic reticulum)

4853. KLMA_30063_M9_Survaliancecplx formation of misfoled protein_Yos9p_Hrd3p_Hrd1p_Usa1p_Der1p
   KLMA_30063_M9_misf_G4 -> KLMA_30063_M9_misf_G5  (endoplasmic reticulum)

4854. KLMA_30063_degradation_misfolding_c
   KLMA 30063 misfolding -> KLMA 30063 subunit  (cytoplasm)

4855. r_KLMA_30063_subunit_degradation
   504 ATP + 504 H2O + KLMA 30063 subunit -> 504 H+ + 504 ADP + 504 phosphate + 12 L-glycine + 32 L-serine + 19 L-glutamate + 14 L-glutamine + 16 L-aspartate + 17 L-alanine + 13 L-asparagine + 17 L-arginine + 22 L-threonine + 4 L-cysteine + 10 L-tryptophan + 15 L-methionine + 54 L-leucine + 18 L-valine + 26 L-isoleucine + 22 L-lysine + 13 L-proline + 8 L-histidine + 32 L-phenylalanine + 25 L-tyrosine  (cytoplasm)

4856. KLMA 30063 M9 cycle accumulation
   KLMA_30063_M9_misf -> KLMA_30063_M9_misf2  (endoplasmic reticulum)

4857. KLMA 30063 M8 GLNG Golgi N linked glycosylation I sec Och1p complex
   GDP-alpha-D-mannose[Golgi] + KLMA 30063 M8[Golgi] -> GDP[Golgi] + KLMA 30063 M8 GNG G1[Golgi]  (Golgi)

4858. KLMA 30063 M8 GLNG Golgi N linked glycosylation II sec MPOLI complex
   GDP-alpha-D-mannose[Golgi] + KLMA 30063 M8 GNG G1[Golgi] -> GDP[Golgi] + KLMA 30063 M8 GNG G2[Golgi]  (Golgi)

4859. KLMA 30063 M8 GLNG Golgi N linked glycosylation III sec MPoLII complex
   7.8 GDP-alpha-D-mannose[Golgi] + KLMA 30063 M8 GNG G2[Golgi] -> 7.8 GDP[Golgi] + KLMA 30063 M8 GNG G3[Golgi]  (Golgi)

4860. KLMA 30063 M8 GLNG Golgi N linked glycosylation II sec Mnn1p Mnn2p Mnn5p complex
   GDP-alpha-D-mannose[Golgi] + KLMA 30063 M8 GNG G3[Golgi] -> GDP[Golgi] + KLMA 30063 M8 GNG G4[Golgi]  (Golgi)

4861. KLMA_30063_M8_GNG_G4 Mature
   KLMA 30063 M8 GNG G4[Golgi] -> KLMA 30063 M8 GNG G4 mature[Golgi]  (Golgi)

4862. KLMA_30073_ERAD2B
   KLMA_30073_misf -> KLMA_30073_misf_G1  (endoplasmic reticulum)

4863. KLMA_30073_ER no real function3
   KLMA_30073_misf_G1 -> KLMA_30073_misf_G2  (endoplasmic reticulum)

4864. KLMA_30073_ER no real function4
   KLMA_30073_misf_G2 -> KLMA_30073_misf_G3  (endoplasmic reticulum)

4865. KLMA 30073 GPImisfoldII
   KLMA_30073_misf_G3 -> KLMA_30073_misf_G4  (endoplasmic reticulum)

4866. KLMA_30073_Survaliancecplx formation of misfoled protein_Yos9p_Hrd3p_Hrd1p_Usa1p_Der1p
   KLMA_30073_misf_G4 -> KLMA_30073_misf_G5  (endoplasmic reticulum)

4867. KLMA 30073 ERAD sec Dsk2p Rad23p Uba1p complex
   KLMA 30073 misf G6 -> KLMA 30073 misfolding  (cytoplasm)

4868. KLMA_30073_degradation_misfolding_c
   KLMA 30073 misfolding -> KLMA 30073 subunit  (cytoplasm)

4869. r_KLMA_30073_subunit_degradation
   752 ATP + 752 H2O + KLMA 30073 subunit -> 752 H+ + 752 ADP + 752 phosphate + 56 L-glycine + 41 L-serine + 27 L-glutamate + 12 L-glutamine + 14 L-aspartate + 46 L-alanine + 37 L-asparagine + 11 L-arginine + 24 L-threonine + 7 L-cysteine + 12 L-tryptophan + 9 L-methionine + 50 L-leucine + 55 L-valine + 54 L-isoleucine + 31 L-lysine + 21 L-proline + 7 L-histidine + 40 L-phenylalanine + 26 L-tyrosine  (cytoplasm)

4870. KLMA_30073_cycle_accumulation
   KLMA_30073_misf -> KLMA_30073_misf2  (endoplasmic reticulum)

4871. KLMA_30073 Mature
   KLMA_30073[Golgi] -> KLMA 30073 mature[Golgi]  (Golgi)

4872. KLMA_30089 folding into m
   KLMA 30089 peptide -> KLMA 30089 folding  (mitochondrion)

4873. KLMA_30089 Misfolding
   KLMA 30089 folding -> KLMA 30089 misfolding  (mitochondrion)

4874. KLMA_30089 Misfolding
   KLMA 30089 misfolding -> KLMA 30089 subunit  (mitochondrion)

4875. KLMA 30093 M9 ERAD2B
   KLMA_30093_M9_misf -> KLMA_30093_M9_misf_G1  (endoplasmic reticulum)

4876. KLMA 30093 M9 GPImisfoldII
   KLMA_30093_M9_misf_G3 -> KLMA_30093_M9_misf_G4  (endoplasmic reticulum)

4877. KLMA_30093_M9_Survaliancecplx formation of misfoled protein_Yos9p_Hrd3p_Hrd1p_Usa1p_Der1p
   KLMA_30093_M9_misf_G4 -> KLMA_30093_M9_misf_G5  (endoplasmic reticulum)

4878. KLMA_30093_degradation_misfolding_c
   KLMA 30093 misfolding -> KLMA 30093 subunit  (cytoplasm)

4879. r_KLMA_30093_subunit_degradation
   387 ATP + 387 H2O + KLMA 30093 subunit -> 387 H+ + 387 ADP + 387 phosphate + 32 L-glycine + 19 L-serine + 8 L-glutamate + 13 L-glutamine + 6 L-aspartate + 23 L-alanine + 19 L-asparagine + 12 L-arginine + 18 L-threonine + 4 L-cysteine + L-tryptophan + 7 L-methionine + 27 L-leucine + 26 L-valine + 24 L-isoleucine + 15 L-lysine + 9 L-proline + 6 L-histidine + 17 L-phenylalanine + 13 L-tyrosine  (cytoplasm)

4880. KLMA 30093 M9 cycle accumulation
   KLMA_30093_M9_misf -> KLMA_30093_M9_misf2  (endoplasmic reticulum)

4881. KLMA 30093 M8 GLNG Golgi N linked glycosylation I sec Och1p complex
   2 GDP-alpha-D-mannose[Golgi] + KLMA 30093 M8[Golgi] -> 2 GDP[Golgi] + KLMA 30093 M8 GNG G1[Golgi]  (Golgi)

4882. KLMA 30093 M8 GLNG Golgi N linked glycosylation II sec MPOLI complex
   2 GDP-alpha-D-mannose[Golgi] + KLMA 30093 M8 GNG G1[Golgi] -> 2 GDP[Golgi] + KLMA 30093 M8 GNG G2[Golgi]  (Golgi)

4883. KLMA 30093 M8 GLNG Golgi N linked glycosylation III sec MPoLII complex
   15.6 GDP-alpha-D-mannose[Golgi] + KLMA 30093 M8 GNG G2[Golgi] -> 15.6 GDP[Golgi] + KLMA 30093 M8 GNG G3[Golgi]  (Golgi)

4884. KLMA 30093 M8 GLNG Golgi N linked glycosylation II sec Mnn1p Mnn2p Mnn5p complex
   2 GDP-alpha-D-mannose[Golgi] + KLMA 30093 M8 GNG G3[Golgi] -> 2 GDP[Golgi] + KLMA 30093 M8 GNG G4[Golgi]  (Golgi)

4885. KLMA_30093_M8_GNG_G4 Mature
   KLMA 30093 M8 GNG G4[Golgi] -> KLMA 30093 M8 GNG G4 mature[Golgi]  (Golgi)

4886. KLMA_30105 folding into m
   KLMA 30105 peptide -> KLMA 30105 folding  (mitochondrion)

4887. KLMA_30105 Misfolding
   KLMA 30105 folding -> KLMA 30105 misfolding  (mitochondrion)

4888. KLMA_30105 Misfolding
   KLMA 30105 misfolding -> KLMA 30105 subunit  (mitochondrion)

4889. KLMA 30107 GPI G6 OG M1 M9 ERAD2B
   KLMA_30107_GPI_G6_OG_M1_M9_misf -> KLMA_30107_GPI_G6_OG_M1_M9_misf_G1  (endoplasmic reticulum)

4890. KLMA 30107 GPI G6 OG M1 M9 sec Cue1p Ubc6p Ubc7p Hrd1p Hrd3p Der1p complex
   KLMA_30107_GPI_G6_OG_M1_M9_misf_G4 -> KLMA_30107_GPI_G6_OG_M1_M9_misf_G5  (endoplasmic reticulum)

4891. KLMA 30107 GPI G6 OG M1 M9 ERADM2 sec Cue1p Ubc6p Ubc7p Doa10p complex
   KLMA_30107_GPI_G6_OG_M1_M9_misf_G4 -> KLMA_30107_GPI_G6_OG_M1_M9_misf_G5  (endoplasmic reticulum)

4892. KLMA_30107_degradation_misfolding_c
   KLMA 30107 misfolding -> KLMA 30107 subunit  (cytoplasm)

4893. r_KLMA_30107_subunit_degradation
   650 ATP + 650 H2O + KLMA 30107 subunit -> 650 H+ + 650 ADP + 650 phosphate + 32 L-glycine + 36 L-serine + 35 L-glutamate + 13 L-glutamine + 24 L-aspartate + 33 L-alanine + 19 L-asparagine + 25 L-arginine + 29 L-threonine + 9 L-cysteine + 5 L-tryptophan + 8 L-methionine + 40 L-leucine + 27 L-valine + 46 L-isoleucine + 38 L-lysine + 24 L-proline + 10 L-histidine + 30 L-phenylalanine + 18 L-tyrosine  (cytoplasm)

4894. KLMA 30107 GPI G6 OG M1 M9 cycle accumulation
   KLMA_30107_GPI_G6_OG_M1_M9_misf -> KLMA_30107_GPI_G6_OG_M1_M9_misf2  (endoplasmic reticulum)

4895. KLMA 30107 GPI G6 OG M1 M8 GLNG Golgi N linked glycosylation I sec Och1p complex
   2 GDP-alpha-D-mannose[Golgi] + KLMA 30107 GPI G6 OG M1 M8[Golgi] -> 2 GDP[Golgi] + KLMA 30107 GPI G6 OG M1 M8 GNG G1[Golgi]  (Golgi)

4896. KLMA 30107 GPI G6 OG M1 M8 GLNG Golgi N linked glycosylation II sec MPOLI complex
   2 GDP-alpha-D-mannose[Golgi] + KLMA 30107 GPI G6 OG M1 M8 GNG G1[Golgi] -> 2 GDP[Golgi] + KLMA 30107 GPI G6 OG M1 M8 GNG G2[Golgi]  (Golgi)

4897. KLMA 30107 GPI G6 OG M1 M8 GLNG Golgi N linked glycosylation III sec MPoLII complex
   15.6 GDP-alpha-D-mannose[Golgi] + KLMA 30107 GPI G6 OG M1 M8 GNG G2[Golgi] -> 15.6 GDP[Golgi] + KLMA 30107 GPI G6 OG M1 M8 GNG G3[Golgi]  (Golgi)

4898. KLMA 30107 GPI G6 OG M1 M8 GLNG Golgi N linked glycosylation II sec Mnn1p Mnn2p Mnn5p complex
   2 GDP-alpha-D-mannose[Golgi] + KLMA 30107 GPI G6 OG M1 M8 GNG G3[Golgi] -> 2 GDP[Golgi] + KLMA 30107 GPI G6 OG M1 M8 GNG G4[Golgi]  (Golgi)

4899. KLMA 30107 GPI G6 OG M1 M8 GNG G4 GLOG Golgi O linked manosylation I sec Kre2p ktr1p ktr3p complex
   9 GDP-alpha-D-mannose[Golgi] + KLMA 30107 GPI G6 OG M1 M8 GNG G4[Golgi] -> 9 GDP[Golgi] + KLMA 30107 GPI G6 OG M1 M8 GNG G4 GOG G1[Golgi]  (Golgi)

4900. KLMA 30107 GPI G6 OG M1 M8 GNG G4 GLOG Golgi O linked manosylation II sec Mnn1p complex
   6 GDP-alpha-D-mannose[Golgi] + KLMA 30107 GPI G6 OG M1 M8 GNG G4 GOG G1[Golgi] -> 6 GDP[Golgi] + KLMA 30107 GPI G6 OG M1 M8 GNG G4 GOG G2[Golgi]  (Golgi)

4901. KLMA_30107_GPI_G6_OG_M1_M8_GNG_G4_GOG_G2 Mature
   KLMA 30107 GPI G6 OG M1 M8 GNG G4 GOG G2[Golgi] -> KLMA 30107 GPI G6 OG M1 M8 GNG G4 GOG G2 mature[Golgi]  (Golgi)

4902. KLMA_30107_GPI_G6_OG_M1_M8_GNG_G4_GOG_G2_mature_GLER3_final demand
   KLMA_30107_mature -> KLMA_30107_folding  (endoplasmic reticulum)

4903. KLMA 30124 GPI G6 ERAD2B
   KLMA_30124_GPI_G6_misf -> KLMA_30124_GPI_G6_misf_G1  (endoplasmic reticulum)

4904. KLMA_30124_GPI_G6_ER no real function3
   KLMA_30124_GPI_G6_misf_G1 -> KLMA_30124_GPI_G6_misf_G2  (endoplasmic reticulum)

4905. KLMA_30124_GPI_G6_ER no real function4
   KLMA_30124_GPI_G6_misf_G2 -> KLMA_30124_GPI_G6_misf_G3  (endoplasmic reticulum)

4906. KLMA_30124_GPI_G6_Survaliancecplx formation of misfoled protein_Yos9p_Hrd3p_Hrd1p_Usa1p_Der1p
   KLMA_30124_GPI_G6_misf_G4 -> KLMA_30124_GPI_G6_misf_G5  (endoplasmic reticulum)

4907. KLMA 30124 GPI G6 ERAD sec Dsk2p Rad23p Uba1p complex
   KLMA 30124 GPI G6 misf G6 -> KLMA 30124 misfolding  (cytoplasm)

4908. KLMA_30124_degradation_misfolding_c
   KLMA 30124 misfolding -> KLMA 30124 subunit  (cytoplasm)

4909. r_KLMA_30124_subunit_degradation
   235 ATP + 235 H2O + KLMA 30124 subunit -> 235 H+ + 235 ADP + 235 phosphate + 16 L-glycine + 13 L-serine + 6 L-glutamate + 5 L-glutamine + 2 L-aspartate + 12 L-alanine + 8 L-asparagine + 8 L-arginine + 14 L-threonine + L-cysteine + 3 L-tryptophan + 5 L-methionine + 25 L-leucine + 16 L-valine + 10 L-isoleucine + 9 L-lysine + 6 L-proline + 4 L-histidine + 10 L-phenylalanine + 9 L-tyrosine  (cytoplasm)

4910. KLMA 30124 GPI G6 cycle accumulation
   KLMA_30124_GPI_G6_misf -> KLMA_30124_GPI_G6_misf2  (endoplasmic reticulum)

4911. KLMA_30124_GPI_G6 Mature
   KLMA 30124 GPI G6[Golgi] -> KLMA 30124 GPI G6 mature[Golgi]  (Golgi)

4912. KLMA_30148 folding into m
   KLMA 30148 peptide -> KLMA 30148 folding  (mitochondrion)

4913. KLMA_30148 Misfolding
   KLMA 30148 folding -> KLMA 30148 misfolding  (mitochondrion)

4914. KLMA_30148 Misfolding
   KLMA 30148 misfolding -> KLMA 30148 subunit  (mitochondrion)

4915. KLMA 30152 M9 ERAD2B
   KLMA_30152_M9_misf -> KLMA_30152_M9_misf_G1  (endoplasmic reticulum)

4916. KLMA 30152 M9 GPImisfoldII
   KLMA_30152_M9_misf_G3 -> KLMA_30152_M9_misf_G4  (endoplasmic reticulum)

4917. KLMA_30152_M9_Survaliancecplx formation of misfoled protein_Yos9p_Hrd3p_Hrd1p_Usa1p_Der1p
   KLMA_30152_M9_misf_G4 -> KLMA_30152_M9_misf_G5  (endoplasmic reticulum)

4918. KLMA_30152_degradation_misfolding_c
   KLMA 30152 misfolding -> KLMA 30152 subunit  (cytoplasm)

4919. r_KLMA_30152_subunit_degradation
   877 ATP + 877 H2O + KLMA 30152 subunit -> 877 H+ + 877 ADP + 877 phosphate + 43 L-glycine + 59 L-serine + 43 L-glutamate + 28 L-glutamine + 48 L-aspartate + 28 L-alanine + 47 L-asparagine + 27 L-arginine + 25 L-threonine + 9 L-cysteine + 4 L-tryptophan + 18 L-methionine + 64 L-leucine + 36 L-valine + 46 L-isoleucine + 44 L-lysine + 27 L-proline + 13 L-histidine + 37 L-phenylalanine + 30 L-tyrosine  (cytoplasm)

4920. KLMA 30152 M9 cycle accumulation
   KLMA_30152_M9_misf -> KLMA_30152_M9_misf2  (endoplasmic reticulum)

4921. KLMA 30152 M8 GLNG Golgi N linked glycosylation I sec Och1p complex
   3 GDP-alpha-D-mannose[Golgi] + KLMA 30152 M8[Golgi] -> 3 GDP[Golgi] + KLMA 30152 M8 GNG G1[Golgi]  (Golgi)

4922. KLMA 30152 M8 GLNG Golgi N linked glycosylation II sec MPOLI complex
   3 GDP-alpha-D-mannose[Golgi] + KLMA 30152 M8 GNG G1[Golgi] -> 3 GDP[Golgi] + KLMA 30152 M8 GNG G2[Golgi]  (Golgi)

4923. KLMA 30152 M8 GLNG Golgi N linked glycosylation III sec MPoLII complex
   23.4 GDP-alpha-D-mannose[Golgi] + KLMA 30152 M8 GNG G2[Golgi] -> 23.4 GDP[Golgi] + KLMA 30152 M8 GNG G3[Golgi]  (Golgi)